One subsystem of 1311.983 (emmamglass/PATHGENN), a genome-scale metabolic model of Streptococcus agalactiae: 4 reactions and 7 genes.
The model file names no subsystems; reactions are grouped by the subsystem or pathway that their identifiers have in BiGG, VMH, KEGG or MetaCyc, so a group may be only a fragment of its pathway.
Identifiers like bph:Bphy_7446 are KEGG genes, often of other species, which seem to stand in for this genome's matching genes.

- 4-Nitrophenyl phosphate + H2O <-> Phosphate + PNP in the cytosol. 4-Nitrophenylphosphatase (EC 3.1.3.1, 3.1.3.2, 3.1.3.41), encoded by bph:Bphy_7446 or sag:SAG0892.
- FMN + (S)-Mandelate <-> FMNH2 + Benzoylformate in the cytosol. (S)-2-Hydroxy-2-Phenylacetate:Acceptor 2-Oxidoreductase (EC 1.1.99.31), encoded by bhm:D558_0941.
- Benzoyl phosphate + H2O -> Benzoate + Phosphate + H+ in the cytosol. Benzoyl phosphate phosphohydrolase (EC 3.6.1.7), encoded by sagm:BSA_16690.
- Benzamide + H2O -> NH3 + Benzoate in the cytosol. Acylamide aminohydrolase (EC 3.5.1.4), encoded by lagg:B0E33_10030 or sag:SAG1611 or sagm:BSA_15530.

Subsystem: Aminobenzoate degradation